AGORA2 Clostridium sp SY8519: Peptide metabolism
Organism: Clostridium sp SY8519
18 reactions and 2 genes.

1. Hydrolysis of L-alanyl-L-aspartate (ALAASP1c), EC 3.4.11.23
   L-alanyl-L-aspartate + H2O <=> L-alanine + L-aspartate  (cytosol)
   Genes: 1042156.7.peg.1857 or 1042156.7.peg.1914

2. Hydrolysis of L-alanyl-L-glutamine (ALAGLN1c), EC 3.4.11.23
   L-alanyl-L-glutamine + H2O <=> L-alanine + L-glutamine  (cytosol)
   Genes: 1042156.7.peg.1857 or 1042156.7.peg.1914

3. Hydrolysis of L-alanyl-L-glutamate (ALAGLU1c), EC 3.4.11.23
   L-alanyl-L-glutamate + H2O <=> L-alanine + L-glutamate  (cytosol)
   Genes: 1042156.7.peg.1857 or 1042156.7.peg.1914

4. Hydrolysis of L-alanylglycine (ALAGLY1c), EC 3.4.11.23
   L-alanylglycine + H2O <=> L-alanine + Glycine  (cytosol)
   Genes: 1042156.7.peg.1857 or 1042156.7.peg.1914

5. Hydrolysis of L-alanyl-L-histidine (ALAHIS1c), EC 3.4.11.23
   L-alanyl-L-histidine + H2O <=> L-alanine + L-histidine  (cytosol)
   Genes: 1042156.7.peg.1857 or 1042156.7.peg.1914

6. Hydrolysis of L-alanyl-L-leucine (ALALEU1c), EC 3.4.11.23
   L-alanyl-L-leucine + H2O <=> L-alanine + L-leucine  (cytosol)
   Genes: 1042156.7.peg.1857 or 1042156.7.peg.1914

7. Hydrolysis of L-alanyl-L-threonine (ALATHR1c), EC 3.4.11.23
   L-alanyl-L-threonine + H2O <=> L-alanine + L-threonine  (cytosol)
   Genes: 1042156.7.peg.1857 or 1042156.7.peg.1914

8. Hydrolysis of L-methionyl-L-alanine (METALA1c), EC 3.4.11.23
   H2O + L-methionyl-L-alanine <=> L-alanine + L-methionine  (cytosol)
   Genes: 1042156.7.peg.1914 or 1042156.7.peg.1857

9. Hydrolysis of Glycyl-L-methionine (GLYMET1c), EC 3.4.11.23
   Glycyl-L-methionine + H2O <=> Glycine + L-methionine  (cytosol)
   Genes: 1042156.7.peg.1857 or 1042156.7.peg.1914

10. Hydrolysis of Glycyl-L-asparagine (GLYASN1c), EC 3.4.11.23
   Glycyl-L-asparagine + H2O <=> L-asparagine + Glycine  (cytosol)
   Genes: 1042156.7.peg.1857 or 1042156.7.peg.1914

11. Hydrolysis of Glycyl-L-aspartate (GLYASP1c), EC 3.4.11.23
   Glycyl-L-aspartate + H2O <=> L-aspartate + Glycine  (cytosol)
   Genes: 1042156.7.peg.1857 or 1042156.7.peg.1914

12. Hydrolysis of Glycyl-L-glutamine (GLYGLN1c), EC 3.4.11.23
   Glycyl-L-glutamine + H2O <=> L-glutamine + Glycine  (cytosol)
   Genes: 1042156.7.peg.1857 or 1042156.7.peg.1914

13. Hydrolysis of Glycyl-L-glutamate (GLYGLU1c), EC 3.4.11.23
   Glycyl-L-glutamate + H2O <=> L-glutamate + Glycine  (cytosol)
   Genes: 1042156.7.peg.1857 or 1042156.7.peg.1914

14. Hydrolysis of Glycylleucine (GLYLEUHYDROc), EC 3.4.11.2
   Glycylleucine + H2O <=> Glycine + L-leucine  (cytosol)
   Genes: 1042156.7.peg.1857 or 1042156.7.peg.1914

15. Hydrolysis of Glycylphenylalanine (GLYPHEHYc), EC 3.4.11.2
   Glycylphenylalanine + H2O <=> Glycine + L-phenylalanine  (cytosol)
   Genes: 1042156.7.peg.1857 or 1042156.7.peg.1914

16. Hydrolysis of Prolylglycine (GLYPROPRO1c), EC 3.4.13.18
   Glycylproline + H2O <=> Glycine + L-proline  (cytosol)
   Genes: 1042156.7.peg.1857 or 1042156.7.peg.1914

17. Hydrolysis of Glycyl-L-tyrosine (GLYTYR1c), EC 3.4.11.23
   Glycyl-L-tyrosine + H2O <=> Glycine + L-tyrosine  (cytosol)
   Genes: 1042156.7.peg.1857 or 1042156.7.peg.1914

18. Gly-Cys aminopeptidase (AMPTASEGC)
   Gly-Cys + H2O => L-cysteine + Glycine  (cytosol)
   Genes: 1042156.7.peg.1857 or 1042156.7.peg.1914